One subsystem of AGORA2 Acinetobacter baumannii NIPH 527, a genome-scale metabolic model of Acinetobacter baumannii NIPH 527, version 2.01: 18 reactions and 6 genes.

reaction | equation | compartment | EC | gene rule | PMID
Hydrolysis of L-alanyl-L-aspartate | L-alanyl-L-aspartate + Water ⇌ L-alanine + L-aspartate | cytosol | 3.4.11.23 | (F921_RS14135 or F921_RS11580) or F921_RS22935 or (F921_RS13445 or F921_RS11425) or F921_RS12220 | -
Hydrolysis of L-alanyl-L-glutamine | L-alanyl-L-glutamine + Water ⇌ L-alanine + L-glutamine | cytosol | 3.4.11.23 | (F921_RS14135 or F921_RS11580) or F921_RS22935 or (F921_RS13445 or F921_RS11425) or F921_RS12220 | -
Hydrolysis of L-alanyl-L-glutamate | L-alanyl-L-glutamate + Water ⇌ L-alanine + L-glutamate | cytosol | 3.4.11.23 | (F921_RS14135 or F921_RS11580) or F921_RS22935 or (F921_RS13445 or F921_RS11425) or F921_RS12220 | -
Hydrolysis of L-alanylglycine | L-alanylglycine + Water ⇌ L-alanine + Glycine | cytosol | 3.4.11.23 | (F921_RS11580 or F921_RS14135) or F921_RS22935 or (F921_RS11425 or F921_RS13445) or F921_RS12220 | -
Hydrolysis of L-alanyl-L-histidine | L-alanyl-L-histidine + Water ⇌ L-alanine + L-histidine | cytosol | 3.4.11.23 | (F921_RS11580 or F921_RS14135) or F921_RS22935 or (F921_RS13445 or F921_RS11425) or F921_RS12220 | -
Hydrolysis of L-alanyl-L-leucine | L-alanyl-L-leucine + Water ⇌ L-alanine + L-leucine | cytosol | 3.4.11.23 | (F921_RS11580 or F921_RS14135) or F921_RS22935 or (F921_RS11425 or F921_RS13445) or F921_RS12220 | -
Hydrolysis of L-alanyl-L-threonine | L-alanyl-L-threonine + Water ⇌ L-alanine + L-threonine | cytosol | 3.4.11.23 | (F921_RS11580 or F921_RS14135) or F921_RS22935 or (F921_RS11425 or F921_RS13445) or F921_RS12220 | -
Hydrolysis of L-methionyl-L-alanine | Water + L-methionyl-L-alanine ⇌ L-alanine + L-methionine | cytosol | 3.4.11.23 | (F921_RS11580 or F921_RS14135) or F921_RS22935 or (F921_RS11425 or F921_RS13445) or F921_RS12220 | -
Hydrolysis of Glycyl-L-methionine | Glycyl-L-methionine + Water ⇌ Glycine + L-methionine | cytosol | 3.4.11.23 | (F921_RS11580 or F921_RS14135) or F921_RS22935 or (F921_RS11425 or F921_RS13445) or F921_RS12220 | -
Hydrolysis of Glycyl-L-asparagine | Glycyl-L-asparagine + Water ⇌ L-asparagine + Glycine | cytosol | 3.4.11.23 | (F921_RS11580 or F921_RS14135) or F921_RS22935 or (F921_RS11425 or F921_RS13445) or F921_RS12220 | -
Hydrolysis of Glycyl-L-aspartate | Glycyl-L-aspartate + Water ⇌ L-aspartate + Glycine | cytosol | 3.4.11.23 | (F921_RS14135 or F921_RS11580) or F921_RS22935 or (F921_RS13445 or F921_RS11425) or F921_RS12220 | -
Hydrolysis of Glycyl-L-glutamine | Glycyl-L-glutamine + Water ⇌ L-glutamine + Glycine | cytosol | 3.4.11.23 | (F921_RS14135 or F921_RS11580) or F921_RS22935 or (F921_RS11425 or F921_RS13445) or F921_RS12220 | -
Hydrolysis of Glycyl-L-glutamate | Glycyl-L-glutamate + Water ⇌ L-glutamate + Glycine | cytosol | 3.4.11.23 | (F921_RS11580 or F921_RS14135) or F921_RS22935 or (F921_RS11425 or F921_RS13445) or F921_RS12220 | -
Hydrolysis of Glycylleucine | Glycylleucine + Water ⇌ Glycine + L-leucine | cytosol | 3.4.11.2 | (F921_RS14135 or F921_RS11580) or F921_RS22935 or (F921_RS13445 or F921_RS11425) or F921_RS12220 | -
Hydrolysis of Glycylphenylalanine | Glycylphenylalanine + Water ⇌ Glycine + L-phenylalanine | cytosol | 3.4.11.2 | (F921_RS11580 or F921_RS14135) or F921_RS22935 or (F921_RS11425 or F921_RS13445) or F921_RS12220 | -
Hydrolysis of Prolylglycine | Glycylproline + Water ⇌ Glycine + L-proline | cytosol | 3.4.13.18 | (F921_RS14135 or F921_RS11580) or F921_RS22935 or (F921_RS11425 or F921_RS13445) or F921_RS12220 | -
Hydrolysis of Glycyl-L-tyrosine | Glycyl-L-tyrosine + Water ⇌ Glycine + L-tyrosine | cytosol | 3.4.11.23 | (F921_RS14135 or F921_RS11580) or F921_RS22935 or (F921_RS13445 or F921_RS11425) or F921_RS12220 | -
Gly-Cys aminopeptidase | Gly-Cys + Water → L-cysteine + Glycine | cytosol | - | (F921_RS11580 or F921_RS14135) or F921_RS22935 or (F921_RS11425 or F921_RS13445) or F921_RS12220 | -

Subsystem: Peptide metabolism